One subsystem of SRR9206322.asm1 (Gibbons-Lab/2021_microbiome_course_data), a genome-scale metabolic model of an organism or community that the file does not name: 6 reactions and 4 genes.
The model file names no subsystems; reactions are grouped by the subsystem or pathway that their identifiers have in BiGG, VMH, KEGG or MetaCyc, so a group may be only a fragment of its pathway.

reaction | equation | compartment | EC | gene rule | PMID
Dihydrodipicolinate reductase (NADH) reversible | 2,3-Dihydrodipicolinate + H+ + NADH => NAD+ + 2,3,4,5-Tetrahydrodipicolinate | cytosol | 1.3.1.26 | k141_40_20 | -
L-2,3,4,5-tetrahydrodipicolinate N2-acetyltransferase | Acetyl-CoA + H2O + 2,3,4,5-Tetrahydrodipicolinate <=> CoA + N-Acetyl-L-2-amino-6-oxopimelate | cytosol | 2.3.1.-, 2.3.1.89 | k141_16_29 | -
E N-acetyl-L,L-diaminopimelate aminotransferase | L-Glutamate + N-Acetyl-L-2-amino-6-oxopimelate <=> 2-Oxoglutarate + N6-Acetyl-LL-2,6-diaminoheptanedioate | cytosol | 2.6.1.- | k141_47_78 | -
AACT | Acetyl-CoA + 2-Oxoglutarate + H2O + 2 H+ <=> CoA + 2 Hydroxybutane 1 2 4 tricarboxylate C7H7O7 | cytosol | - | k141_91_2 | -
HCITI | 2 Hydroxybutane 1 2 4 tricarboxylate C7H7O7 <=> Homoisocitrate C7H7O7 | cytosol | - | - | -
HICITD | Homoisocitrate C7H7O7 + NAD+ <=> 2 Oxoadipate + CO2 + 3 H+ + NADH | cytosol | - | k141_91_2 | -

Genes: k141_91_2, k141_47_78, k141_40_20, k141_16_29

Subsystem: Lysine biosynthesis